Transport, periplasmatic in Escherichia coli P0298942 10 (part 3 of 6)
Subsystem of AGORA2 Escherichia coli P0298942 10, a genome-scale metabolic model of Escherichia coli P0298942 10, version 2.01. It holds 1147 reactions.

374. cerivastatin-M23 diffusion extracellular to periplasm (CRVSM23tex)
   cerivastatin-M23 [extracellular space] <-> cerivastatin-M23 [periplasm]

375. cytosine diffusion extracellular to periplasm (CSNtex)
   cytosine [extracellular space] <-> cytosine [periplasm]

376. cytosine transport in via proton symport, periplasmatic (CSNt2pp)
   cytosine [periplasm] + H+ [periplasm] -> cytosine [cytosol] + H+ [cytosol]

377. crotonobetaine diffusion extracellular to periplasm (CTBTtex)
   crotonobetaine [extracellular space] <-> crotonobetaine [periplasm]

378. Crotonobetaine transport, periplasmatic (CTBTtpp)
   crotonobetaine [cytosol] -> crotonobetaine [periplasm]

379. Cu2+ diffusion extracellular to periplasm (CU2tex)
   Cu2+ [extracellular space] <-> Cu2+ [periplasm]

380. Copper transport via ABC system, periplasmatic (Cuabcpp)
   ATP [cytosol] + Cu2+ [periplasm] + H2O [cytosol] -> ADP [cytosol] + Cu2+ [cytosol] + H+ [cytosol] + phosphate [cytosol]

381. Copper export via ATPase, periplasmatic (Cut1pp)
   ATP [cytosol] + Cu2+ [cytosol] + H2O [cytosol] -> ADP [cytosol] + Cu2+ [periplasm] + H+ [cytosol] + phosphate [cytosol]

382. cerivastatin-M1-glucuronide diffusion extracellular to periplasm (CVM1GLUCtex)
   cerivastatin-M1-glucuronide [extracellular space] <-> cerivastatin-M1-glucuronide [periplasm]

383. Glucuronate transport in via proton symport cerivastatin-M1-glucuronide, periplasmatic (CVM1GLUCt2pp)
   cerivastatin-M1-glucuronide [periplasm] + H+ [periplasm] -> cerivastatin-M1-glucuronide [cytosol] + H+ [cytosol]

384. cerivastatin-M23-glucuronide diffusion extracellular to periplasm (CVM23GLUCtex)
   cerivastatin-M23-glucuronide [extracellular space] <-> cerivastatin-M23-glucuronide [periplasm]

385. Glucuronate transport in via proton symport cerivastatin-M23-glucuronide, periplasmatic (CVM23GLUCt2pp)
   cerivastatin-M23-glucuronide [periplasm] + H+ [periplasm] -> cerivastatin-M23-glucuronide [cytosol] + H+ [cytosol]

386. Cyanate diffusion extracellular to periplasm (CYNTtex)
   Cyanate [extracellular space] <-> Cyanate [periplasm]

387. Cyanate transport via proton symport, periplasmatic (CYNTt2pp)
   Cyanate [periplasm] + H+ [periplasm] -> Cyanate [cytosol] + H+ [cytosol]

388. Cytidine diffusion extracellular to periplasm (CYTDtex)
   Cytidine [extracellular space] <-> Cytidine [periplasm]

389. cytidine transport in via proton symport, periplasmatic (CYTDt2pp)
   Cytidine [periplasm] + H+ [periplasm] -> Cytidine [cytosol] + H+ [cytosol]

390. Cytidine Transport in via Sodium Symport, periplasmatic (CYTDt4pp)
   Cytidine [periplasm] + Sodium [periplasm] -> Cytidine [cytosol] + Sodium [cytosol]

391. Clonazepam diffusion extracellular to periplasm (CZPtex)
   Clonazepam [extracellular space] <-> Clonazepam [periplasm]

392. Deaminated Amiodarone Glucuronide (M14) diffusion extracellular to periplasm (DAA_GLCtex)
   Deaminated Amiodarone Glucuronide (M14) [extracellular space] <-> Deaminated Amiodarone Glucuronide (M14) [periplasm]

393. Glucuronate transport in via proton symport Deaminated Amiodarone Glucuronide (M14), periplasmatic (DAA_GLCt2pp)
   Deaminated Amiodarone Glucuronide (M14) [periplasm] + H+ [periplasm] -> Deaminated Amiodarone Glucuronide (M14) [cytosol] + H+ [cytosol]

394. beta-glucuronidase reaction product export Deaminated Amiodarone (M5), periplasmatic (DAAtepp)
   Deaminated Amiodarone (M5) [cytosol] -> Deaminated Amiodarone (M5) [periplasm]

395. Deaminated Amiodarone (M5) diffusion extracellular to periplasm (DAAtex)
   Deaminated Amiodarone (M5) [extracellular space] <-> Deaminated Amiodarone (M5) [periplasm]

396. 2-deoxyadenosine diffusion extracellular to periplasm (DAD_2tex)
   2-deoxyadenosine [extracellular space] <-> 2-deoxyadenosine [periplasm]

397. deoxyadenosine transport in via proton symport reversible, periplasmatic (DADNt2rpp)
   2-deoxyadenosine [periplasm] + H+ [periplasm] <-> 2-deoxyadenosine [cytosol] + H+ [cytosol]

398. Diclofenac Acyl Glucuronide diffusion extracellular to periplasm (DCF_GLCtex)
   Diclofenac Acyl Glucuronide [extracellular space] <-> Diclofenac Acyl Glucuronide [periplasm]

399. Glucuronate transport in via proton symport Diclofenac Acyl Glucuronide, periplasmatic (DCF_GLCt2pp)
   Diclofenac Acyl Glucuronide [periplasm] + H+ [periplasm] -> Diclofenac Acyl Glucuronide [cytosol] + H+ [cytosol]

400. beta-glucuronidase reaction product export Diclofenac, periplasmatic (DCFtepp)
   Diclofenac [cytosol] -> Diclofenac [periplasm]

401. Diclofenac diffusion extracellular to periplasm (DCFtex)
   Diclofenac [extracellular space] <-> Diclofenac [periplasm]

402. Deoxycytidine diffusion extracellular to periplasm (DCYTtex)
   Deoxycytidine [extracellular space] <-> Deoxycytidine [periplasm]

403. deoxycytidine transport in via proton symport reversible, periplasmatic (DCYTt2rpp)
   Deoxycytidine [periplasm] + H+ [periplasm] <-> Deoxycytidine [cytosol] + H+ [cytosol]

404. Di-N-Desethylamiodarone Glucuronide Conjugate (DDEA_Glc)  diffusion extracellular to periplasm (DDEA_GLCtex)
   Di-N-Desethylamiodarone Glucuronide Conjugate (DDEA_Glc) [extracellular space] <-> Di-N-Desethylamiodarone Glucuronide Conjugate (DDEA_Glc) [periplasm]

405. Glucuronate transport in via proton symport Di-N-Desethylamiodarone Glucuronide Conjugate (DDEA_Glc), periplasmatic (DDEA_GLCt2pp)
   Di-N-Desethylamiodarone Glucuronide Conjugate (DDEA_Glc) [periplasm] + H+ [periplasm] -> Di-N-Desethylamiodarone Glucuronide Conjugate (DDEA_Glc) [cytosol] + H+ [cytosol]

406. beta-glucuronidase reaction product export Di-N-Desethylamiodarone (DDEA), periplasmatic (DDEAtepp)
   Di-N-Desethylamiodarone (DDEA) [cytosol] -> Di-N-Desethylamiodarone (DDEA) [periplasm]

407. Di-N-Desethylamiodarone (DDEA)  diffusion extracellular to periplasm (DDEAtex)
   Di-N-Desethylamiodarone (DDEA) [extracellular space] <-> Di-N-Desethylamiodarone (DDEA) [periplasm]

408. Desmethylastemozole Glucuronide diffusion extracellular to periplasm (DES_ASTZL_GLCtex)
   Desmethylastemozole Glucuronide [extracellular space] <-> Desmethylastemozole Glucuronide [periplasm]

409. Glucuronate transport in via proton symport Desmethylastemozole Glucuronide, periplasmatic (DES_ASTZL_GLCt2pp)
   Desmethylastemozole Glucuronide [periplasm] + H+ [periplasm] -> Desmethylastemozole Glucuronide [cytosol] + H+ [cytosol]

410. beta-glucuronidase reaction product export Desmethylastemizole, periplasmatic (DES_ASTZLtepp)
   Desmethylastemizole [cytosol] -> Desmethylastemizole [periplasm]

411. Desmethylastemizole diffusion extracellular to periplasm (DES_ASTZLtex)
   Desmethylastemizole [extracellular space] <-> Desmethylastemizole [periplasm]

412. Gemcitabine diffusion extracellular to periplasm (DFDCYTDtex)
   Gemcitabine [extracellular space] <-> Gemcitabine [periplasm]

413. Cytidine Deaminase (Gemcitabine), periplasmatic (DFDCYTDDepp)
   Gemcitabine + H2O + H+ -> 2,2-Difluorodeoxyuridine + Ammonium  (periplasm)

414. 2,2-Difluorodeoxyuridine diffusion extracellular to periplasm (DFDURItex)
   2,2-Difluorodeoxyuridine [extracellular space] <-> 2,2-Difluorodeoxyuridine [periplasm]

415. Deoxyguanosine diffusion extracellular to periplasm (DGSNtex)
   Deoxyguanosine [extracellular space] <-> Deoxyguanosine [periplasm]

416. deoxyguanosine transport in via proton symport, periplasmatic (DGSNt2pp)
   Deoxyguanosine [periplasm] + H+ [periplasm] -> Deoxyguanosine [cytosol] + H+ [cytosol]

417. 2,3-dihydroxicinnamic acid diffusion extracellular to periplasm (DHCINNMtex)
   2,3-dihydroxicinnamic acid [extracellular space] <-> 2,3-dihydroxicinnamic acid [periplasm]

418. 2,3-dihydroxicinnamic acid transport in via proton symport reversible, periplasmatic (DHCINNMt2rpp)
   2,3-dihydroxicinnamic acid [periplasm] + H+ [periplasm] <-> 2,3-dihydroxicinnamic acid [cytosol] + H+ [cytosol]

419. 3-(2,3-Dihydroxyphenyl)propanoate diffusion extracellular to periplasm (DHPPPNtex)
   3-(2,3-Dihydroxyphenyl)propanoate [extracellular space] <-> 3-(2,3-Dihydroxyphenyl)propanoate [periplasm]

420. 3-(2,3-Dihydroxyphenyl)propanoate transport in via proton symport reversible, periplasmatic (DHPPPNt2rpp)
   3-(2,3-Dihydroxyphenyl)propanoate [periplasm] + H+ [periplasm] <-> 3-(2,3-Dihydroxyphenyl)propanoate [cytosol] + H+ [cytosol]

421. Digoxin 16-Glucuronide diffusion extracellular to periplasm (DIGOXIN_GLCtex)
   Digoxin 16-Glucuronide [extracellular space] <-> Digoxin 16-Glucuronide [periplasm]

422. Glucuronate transport in via proton symport Digoxin 16-Glucuronide, periplasmatic (DIGOXIN_GLCt2pp)
   Digoxin 16-Glucuronide [periplasm] + H+ [periplasm] -> Digoxin 16-Glucuronide [cytosol] + H+ [cytosol]

423. beta-glucuronidase reaction product export Digoxin, periplasmatic (DIGOXINtepp)
   Digoxin [cytosol] -> Digoxin [periplasm]

424. Digoxin diffusion extracellular to periplasm (DIGOXINtex)
   Digoxin [extracellular space] <-> Digoxin [periplasm]

425. Deoxyinosine diffusion extracellular to periplasm (DINtex)
   Deoxyinosine [extracellular space] <-> Deoxyinosine [periplasm]

426. deoxyinosine transport in via proton symport, periplasmatic (DINSt2pp)
   Deoxyinosine [periplasm] + H+ [periplasm] -> Deoxyinosine [cytosol] + H+ [cytosol]

427. Deleobuvir Glucuronide diffusion extracellular to periplasm (DLB_GLCtex)
   Deleobuvir Glucuronide [extracellular space] <-> Deleobuvir Glucuronide [periplasm]

428. Glucuronate transport in via proton symport Deleobuvir Glucuronide, periplasmatic (DLB_GLCt2pp)
   Deleobuvir Glucuronide [periplasm] + H+ [periplasm] -> Deleobuvir Glucuronide [cytosol] + H+ [cytosol]

429. beta-glucuronidase reaction product export Deleobuvir, periplasmatic (DLBtepp)
   Deleobuvir [cytosol] -> Deleobuvir [periplasm]

430. Deleobuvir diffusion extracellular to periplasm (DLBtex)
   Deleobuvir [extracellular space] <-> Deleobuvir [periplasm]

431. Dimethylamine diffusion extracellular to periplasm (DMAtex)
   Dimethylamine [extracellular space] <-> Dimethylamine [periplasm]

432. Dimethylamine transport via proton symport, reversible, periplasmatic (DMAt2rpp)
   Dimethylamine [periplasm] + H+ [periplasm] <-> Dimethylamine [cytosol] + H+ [cytosol]

433. Dimethyl sulfoxide diffusion extracellular to periplasm (DMSOtex)
   Dimethyl sulfoxide [extracellular space] <-> Dimethyl sulfoxide [periplasm]

434. Dimethyl sulfide diffusion extracellular to periplasm (DMStex)
   Dimethyl sulfide [extracellular space] <-> Dimethyl sulfide [periplasm]

435. beta-glucuronidase reaction product export 5-O-Desmethyl Donepezil, periplasmatic (DNPZ_5DEStepp)
   5-O-Desmethyl Donepezil [cytosol] -> 5-O-Desmethyl Donepezil [periplasm]

436. 5-O-Desmethyl Donepezil diffusion extracellular to periplasm (DNPZ_5DEStex)
   5-O-Desmethyl Donepezil [extracellular space] <-> 5-O-Desmethyl Donepezil [periplasm]

437. beta-glucuronidase reaction product export 6-O-Desmethyldonepezil, periplasmatic (DNPZ_6DEStepp)
   6-O-Desmethyldonepezil [cytosol] -> 6-O-Desmethyldonepezil [periplasm]

438. 6-O-Desmethyldonepezil diffusion extracellular to periplasm (DNPZ_6DEStex)
   6-O-Desmethyldonepezil [extracellular space] <-> 6-O-Desmethyldonepezil [periplasm]

439. Donepezil Metabolite M11 diffusion extracellular to periplasm (DNPZ_M11tex)
   Donepezil Metabolite M11 [extracellular space] <-> Donepezil Metabolite M11 [periplasm]

440. Glucuronate transport in via proton symport Donepezil Metabolite M11, periplasmatic (DNPZ_M11t2pp)
   Donepezil Metabolite M11 [periplasm] + H+ [periplasm] -> Donepezil Metabolite M11 [cytosol] + H+ [cytosol]

441. Donepezil Metabolite M12 diffusion extracellular to periplasm (DNPZ_M12tex)
   Donepezil Metabolite M12 [extracellular space] <-> Donepezil Metabolite M12 [periplasm]

442. Glucuronate transport in via proton symport Donepezil Metabolite M12, periplasmatic (DNPZ_M12t2pp)
   Donepezil Metabolite M12 [periplasm] + H+ [periplasm] -> Donepezil Metabolite M12 [cytosol] + H+ [cytosol]

443. Donepezil Metabolite M13 diffusion extracellular to periplasm (DNPZ_M13tex)
   Donepezil Metabolite M13 [extracellular space] <-> Donepezil Metabolite M13 [periplasm]

444. Glucuronate transport in via proton symport Donepezil Metabolite M13, periplasmatic (DNPZ_M13t2pp)
   Donepezil Metabolite M13 [periplasm] + H+ [periplasm] -> Donepezil Metabolite M13 [cytosol] + H+ [cytosol]

445. Donepezil Metabolite M14 diffusion extracellular to periplasm (DNPZ_M14tex)
   Donepezil Metabolite M14 [extracellular space] <-> Donepezil Metabolite M14 [periplasm]

446. Glucuronate transport in via proton symport Donepezil Metabolite M14, periplasmatic (DNPZ_M14t2pp)
   Donepezil Metabolite M14 [periplasm] + H+ [periplasm] -> Donepezil Metabolite M14 [cytosol] + H+ [cytosol]

447. beta-glucuronidase reaction product export Donepezil Metabolite M9, periplasmatic (DNPZ_M9tepp)
   Donepezil Metabolite M9 [cytosol] -> Donepezil Metabolite M9 [periplasm]

448. Donepezil Metabolite M9 diffusion extracellular to periplasm (DNPZ_M9tex)
   Donepezil Metabolite M9 [extracellular space] <-> Donepezil Metabolite M9 [periplasm]

449. Etravarine Dihydroxylated Glucuronide diffusion extracellular to periplasm (DOH_ETR_GLCtex)
   Etravarine Dihydroxylated Glucuronide [extracellular space] <-> Etravarine Dihydroxylated Glucuronide [periplasm]

450. Glucuronate transport in via proton symport Etravarine Dihydroxylated Glucuronide, periplasmatic (DOH_ETR_GLCt2pp)
   Etravarine Dihydroxylated Glucuronide [periplasm] + H+ [periplasm] -> Etravarine Dihydroxylated Glucuronide [cytosol] + H+ [cytosol]

451. beta-glucuronidase reaction product export Etravarine Dihydroxylated (M4  M5  M6), periplasmatic (DOH_ETRtepp)
   Etravarine Dihydroxylated (M4, M5, M6) [cytosol] -> Etravarine Dihydroxylated (M4, M5, M6) [periplasm]

452. Etravarine Dihydroxylated (M4, M5, M6) diffusion extracellular to periplasm (DOH_ETRtex)
   Etravarine Dihydroxylated (M4, M5, M6) [extracellular space] <-> Etravarine Dihydroxylated (M4, M5, M6) [periplasm]

453. Dihydroxyvoriconazole Glucuronide diffusion extracellular to periplasm (DOH_VCZ_GLCtex)
   Dihydroxyvoriconazole Glucuronide [extracellular space] <-> Dihydroxyvoriconazole Glucuronide [periplasm]

454. Glucuronate transport in via proton symport Dihydroxyvoriconazole Glucuronide, periplasmatic (DOH_VCZ_GLCt2pp)
   Dihydroxyvoriconazole Glucuronide [periplasm] + H+ [periplasm] -> Dihydroxyvoriconazole Glucuronide [cytosol] + H+ [cytosol]

455. beta-glucuronidase reaction product export Dihydroxyvoriconazole, periplasmatic (DOH_VCZtepp)
   Dihydroxyvoriconazole [cytosol] -> Dihydroxyvoriconazole [periplasm]

456. Dihydroxyvoriconazole diffusion extracellular to periplasm (DOH_VCZtex)
   Dihydroxyvoriconazole [extracellular space] <-> Dihydroxyvoriconazole [periplasm]

457. 2-deoxy-D-ribose diffusion extracellular to periplasm (DRIBtex)
   2-deoxy-D-ribose [extracellular space] <-> 2-deoxy-D-ribose [periplasm]

458. Deoxyribose transport via ABC system, periplasmatic (DRIBabcpp)
   ATP [cytosol] + 2-deoxy-D-ribose [periplasm] + H2O [cytosol] -> ADP [cytosol] + 2-deoxy-D-ribose [cytosol] + H+ [cytosol] + phosphate [cytosol]

459. Deoxyuridine diffusion extracellular to periplasm (DURItex)
   Deoxyuridine [extracellular space] <-> Deoxyuridine [periplasm]

460. deoxyuridine transport in via proton symport, periplasmatic (DURIt2pp)
   Deoxyuridine [periplasm] + H+ [periplasm] -> Deoxyuridine [cytosol] + H+ [cytosol]

461. Dextrorphan O-Glucuronide diffusion extracellular to periplasm (DXO_GLCtex)
   Dextrorphan O-Glucuronide [extracellular space] <-> Dextrorphan O-Glucuronide [periplasm]

462. Glucuronate transport in via proton symport Dextrorphan O-Glucuronide, periplasmatic (DXO_GLCt2pp)
   Dextrorphan O-Glucuronide [periplasm] + H+ [periplasm] -> Dextrorphan O-Glucuronide [cytosol] + H+ [cytosol]

463. beta-glucuronidase reaction product export Dextrorphan, periplasmatic (DXOtepp)
   Dextrorphan [cytosol] -> Dextrorphan [periplasm]

464. Dextrorphan diffusion extracellular to periplasm (DXOtex)
   Dextrorphan [extracellular space] <-> Dextrorphan [periplasm]

465. Efavirenz Glucuronide diffusion extracellular to periplasm (EFV_GLCtex)
   Efavirenz Glucuronide [extracellular space] <-> Efavirenz Glucuronide [periplasm]

466. Glucuronate transport in via proton symport Efavirenz Glucuronide, periplasmatic (EFV_GLCt2pp)
   Efavirenz Glucuronide [periplasm] + H+ [periplasm] -> Efavirenz Glucuronide [cytosol] + H+ [cytosol]

467. beta-glucuronidase reaction product export Efavirenz, periplasmatic (EFVtepp)
   Efavirenz [cytosol] -> Efavirenz [periplasm]

468. Efavirenz diffusion extracellular to periplasm (EFVtex)
   Efavirenz [extracellular space] <-> Efavirenz [periplasm]

469. Eltrombopag Glucuronide (M2) diffusion extracellular to periplasm (ELTR_GLCtex)
   Eltrombopag Glucuronide (M2) [extracellular space] <-> Eltrombopag Glucuronide (M2) [periplasm]

470. Glucuronate transport in via proton symport Eltrombopag Glucuronide (M2), periplasmatic (ELTR_GLCt2pp)
   Eltrombopag Glucuronide (M2) [periplasm] + H+ [periplasm] -> Eltrombopag Glucuronide (M2) [cytosol] + H+ [cytosol]

471. Eltrombopag M3 (Glucuronide Conjugate) diffusion extracellular to periplasm (ELTR_M3tex)
   Eltrombopag M3 (Glucuronide Conjugate) [extracellular space] <-> Eltrombopag M3 (Glucuronide Conjugate) [periplasm]

472. Glucuronate transport in via proton symport Eltrombopag M3 (Glucuronide Conjugate), periplasmatic (ELTR_M3t2pp)
   Eltrombopag M3 (Glucuronide Conjugate) [periplasm] + H+ [periplasm] -> Eltrombopag M3 (Glucuronide Conjugate) [cytosol] + H+ [cytosol]

473. Eltrombopag M4 (Glucuronide Conjugate) diffusion extracellular to periplasm (ELTR_M4tex)
   Eltrombopag M4 (Glucuronide Conjugate) [extracellular space] <-> Eltrombopag M4 (Glucuronide Conjugate) [periplasm]

474. Glucuronate transport in via proton symport Eltrombopag M4 (Glucuronide Conjugate), periplasmatic (ELTR_M4t2pp)
   Eltrombopag M4 (Glucuronide Conjugate) [periplasm] + H+ [periplasm] -> Eltrombopag M4 (Glucuronide Conjugate) [cytosol] + H+ [cytosol]

475. beta-glucuronidase reaction product export Eltrombopag, periplasmatic (ELTRtepp)
   Eltrombopag [cytosol] -> Eltrombopag [periplasm]

476. Eltrombopag diffusion extracellular to periplasm (ELTRtex)
   Eltrombopag [extracellular space] <-> Eltrombopag [periplasm]

477. 17beta-estradiol 3-glucosiduronic acid diffusion extracellular to periplasm (ESTRADIOLGLCtex)
   17beta-estradiol 3-glucosiduronic acid [extracellular space] <-> 17beta-estradiol 3-glucosiduronic acid [periplasm]

478. Glucuronate transport in via proton symport estradiol-17-glucuronide, periplasmatic (ESTRADIOLGLCt2ipp)
   17beta-estradiol 3-glucosiduronic acid [periplasm] + H+ [periplasm] -> 17beta-estradiol 3-glucosiduronic acid [cytosol] + H+ [cytosol]

479. beta-glucuronidase reaction product export estradiol, periplasmatic (ESTRADIOLtepp)
   Estradiol c [cytosol] -> Estradiol c [periplasm]

480. estradiol diffusion extracellular to periplasm (ESTRADIOLtex)
   Estradiol c [extracellular space] <-> Estradiol c [periplasm]

481. 16-Glucuronide-estriol diffusion extracellular to periplasm (ESTRIOLGLCtex)
   16-Glucuronide-estriol [extracellular space] <-> 16-Glucuronide-estriol [periplasm]

482. Glucuronate transport in via proton symport estriol-16-glucuronide, periplasmatic (ESTRIOLGLCt2pp)
   16-Glucuronide-estriol [periplasm] + H+ [periplasm] -> 16-Glucuronide-estriol [cytosol] + H+ [cytosol]

483. beta-glucuronidase reaction product export estriol, periplasmatic (ESTRIOLtepp)
   Estriol c [cytosol] -> Estriol c [periplasm]

484. estriol diffusion extracellular to periplasm (ESTRIOLtex)
   Estriol c [extracellular space] <-> Estriol c [periplasm]

485. estrone 3-glucosiduronic acid diffusion extracellular to periplasm (ESTRONEGLCtex)
   estrone 3-glucosiduronic acid [extracellular space] <-> estrone 3-glucosiduronic acid [periplasm]

486. Glucuronate transport in via proton symport Estrone-3-glucuronide, periplasmatic (ESTRONEGLCt2pp)
   estrone 3-glucosiduronic acid [periplasm] + H+ [periplasm] -> estrone 3-glucosiduronic acid [cytosol] + H+ [cytosol]

487. estrone diffusion extracellular to periplasm (ESTRONEtex)
   Estrone cytosol [extracellular space] <-> Estrone cytosol [periplasm]

488. beta-glucuronidase reaction product export estrone, periplasmatic (ESTRONEtpp)
   Estrone cytosol [cytosol] -> Estrone cytosol [periplasm]

489. etha[c] diffusion extracellular to periplasm (ETHAtex)
   Ethanolamine [extracellular space] <-> Ethanolamine [periplasm]

490. Ethanolamine transport in via proton symport, periplasmatic (ETHAt2pp)
   Ethanolamine [periplasm] + H+ [periplasm] -> Ethanolamine [cytosol] + H+ [cytosol]

491. ethanesulfonate diffusion extracellular to periplasm (ETHSO3tex)
   ethanesulfonate [extracellular space] <-> ethanesulfonate [periplasm]

492. ethanesulfonate transport via ABC system, periplasmatic (ETHSO3abcpp)
   ATP [cytosol] + ethanesulfonate [periplasm] + H2O [cytosol] -> ADP [cytosol] + ethanesulfonate [cytosol] + H+ [cytosol] + phosphate [cytosol]

493. ethanol diffusion extracellular to periplasm (ETOHtex)
   Ethanol [extracellular space] <-> Ethanol [periplasm]

494. ethanol reversible transport via proton symport, periplasmatic (ETOHt2rpp)
   Ethanol [periplasm] + H+ [periplasm] <-> Ethanol [cytosol] + H+ [cytosol]

495. Ezetimibe Glucuronide diffusion extracellular to periplasm (EZTMB_GLCtex)
   Ezetimibe Glucuronide [extracellular space] <-> Ezetimibe Glucuronide [periplasm]

496. Glucuronate transport in via proton symport Ezetimibe Glucuronide, periplasmatic (EZTMB_GLCt2pp)
   Ezetimibe Glucuronide [periplasm] + H+ [periplasm] -> Ezetimibe Glucuronide [cytosol] + H+ [cytosol]

497. beta-glucuronidase reaction product export Ezetimibe, periplasmatic (EZTMBtepp)
   Ezetimibe [cytosol] -> Ezetimibe [periplasm]

498. Ezetimibe diffusion extracellular to periplasm (EZTMBtex)
   Ezetimibe [extracellular space] <-> Ezetimibe [periplasm]

499. formaldehyde diffusion extracellular to periplasm (FALDtex)
   formaldehyde [extracellular space] <-> formaldehyde [periplasm]

500. Free Diffusion, periplasmatic (r1421pp)
   formaldehyde [periplasm] <-> formaldehyde [cytosol]

501. 5-Fluorocytosine diffusion extracellular to periplasm (FCSNtex)
   5-Fluorocytosine [extracellular space] <-> 5-Fluorocytosine [periplasm]

502. 5-fluorocytosine transport via Faciliated Diffusion, periplasmatic (FCSNtpp)
   5-Fluorocytosine [periplasm] <-> 5-Fluorocytosine [cytosol]

503. Fe2+ diffusion extracellular to periplasm (FE2tex)
   Fe2+ [extracellular space] <-> Fe2+ [periplasm]

504. iron (II) transport via ABC system, periplasmatic (FE2abcpp)
   ATP [cytosol] + Fe2+ [periplasm] + H2O [cytosol] -> ADP [cytosol] + Fe2+ [cytosol] + H+ [cytosol] + phosphate [cytosol]

505. Fe3+ diffusion extracellular to periplasm (FE3tex)
   Fe3+ [extracellular space] <-> Fe3+ [periplasm]

506. iron (III) transport via ABC system, periplasmatic (FE3abcpp), EC 3.6.3.30
   ATP [cytosol] + Fe3+ [periplasm] + H2O [cytosol] -> ADP [cytosol] + Fe3+ [cytosol] + H+ [cytosol] + phosphate [cytosol]

507. iron III transport, periplasmatic (FE3t4pp)
   Fe3+ [periplasm] -> Fe3+ [cytosol]

508. Ferrichrome diffusion extracellular to periplasm (FECRMtex)
   Ferrichrome [extracellular space] <-> Ferrichrome [periplasm]

509. Ferrichrome transport via ABC module, periplasmatic (FECRMabcpp), EC 3.6.3.34
   ATP [cytosol] + Ferrichrome [periplasm] + H2O [cytosol] -> ADP [cytosol] + Ferrichrome [cytosol] + H+ [cytosol] + phosphate [cytosol]

510. Folate secretion, periplasmatic (FOLtepp)
   Folate [cytosol] -> Folate [periplasm]

511. Folate diffusion extracellular to periplasm (FOLtex)
   Folate [extracellular space] <-> Folate [periplasm]

512. Formate diffusion extracellular to periplasm (FORtex)
   Formate [extracellular space] <-> Formate [periplasm]

513. formate transport in via proton symport, periplasmatic (FORt2rpp)
   Formate [periplasm] + H+ [periplasm] <-> Formate [cytosol] + H+ [cytosol]

514. D-Fructuronate diffusion extracellular to periplasm (FRUURtex)
   D-Fructuronate [extracellular space] <-> D-Fructuronate [periplasm]

515. D-fructuronate transport via proton symport, reversible, periplasmatic (FRUURt2rpp)
   D-Fructuronate [periplasm] + H+ [periplasm] <-> D-Fructuronate [cytosol] + H+ [cytosol]

516. D-Fructose diffusion extracellular to periplasm (FRUtex)
   D-Fructose [extracellular space] <-> D-Fructose [periplasm]

517. D-fructose transport via PEP:Pyr PTS, periplasmatic (FRUptspp)
   D-Fructose [periplasm] + Phosphoenolpyruvate [cytosol] -> D-Fructose 1-phosphate [cytosol] + Pyruvate [cytosol]

518. L-Fucose 1-phosphate diffusion extracellular to periplasm (FUC1P_Ltex)
   L-Fucose 1-phosphate [extracellular space] <-> L-Fucose 1-phosphate [periplasm]

519. Fucose 1-phosphate transport via phosphate antiport, periplasmatic (F1PPtpp)
   L-Fucose 1-phosphate [periplasm] + 2 phosphate [cytosol] <-> L-Fucose 1-phosphate [cytosol] + 2 phosphate [periplasm]

520. Fumarate diffusion extracellular to periplasm (FUMtex)
   Fumarate [extracellular space] <-> Fumarate [periplasm]

521. Fumarate transport via proton symport (2 H), periplasmatic (FUMt2_2pp)
   Fumarate [periplasm] + 2 H+ [periplasm] -> Fumarate [cytosol] + 2 H+ [cytosol]

522. Fumarate transport via diffusion, periplasmatic (FUMtpp)
   Fumarate [cytosol] <-> Fumarate [periplasm]

523. fumarate irreversible transport via symport, periplasmatic (FUMt2pp)
   Fumarate [periplasm] + H+ [periplasm] -> Fumarate [cytosol] + H+ [cytosol]

524. fluvstatin-glucuronide diffusion extracellular to periplasm (FVSGLUCtex)
   fluvstatin-glucuronide [extracellular space] <-> fluvstatin-glucuronide [periplasm]

525. Glucuronate transport in via proton symport fluvstatin-glucuronide, periplasmatic (FVSGLUCt2pp)
   fluvstatin-glucuronide [periplasm] + H+ [periplasm] -> fluvstatin-glucuronide [cytosol] + H+ [cytosol]

526. des-isopropyl-dihydro-fluvastatin-tetranor-glucuronide diffusion extracellular to periplasm (FVSTETGLUtex)
   des-isopropyl-dihydro-fluvastatin-tetranor-glucuronide [extracellular space] <-> des-isopropyl-dihydro-fluvastatin-tetranor-glucuronide [periplasm]

527. Glucuronate transport in via proton symport des-isopropyl-dihydro-fluvastatin-tetranor-glucuronide, periplasmatic (FVSTETGLUt2pp)
   des-isopropyl-dihydro-fluvastatin-tetranor-glucuronide [periplasm] + H+ [periplasm] -> des-isopropyl-dihydro-fluvastatin-tetranor-glucuronide [cytosol] + H+ [cytosol]

528. beta-glucuronidase reaction product export des-isopropyl-dihydro-fluvastatin-tetranor, periplasmatic (FVSTETtepp)
   des-isopropyl-dihydro-fluvastatin-tetranor [cytosol] -> des-isopropyl-dihydro-fluvastatin-tetranor [periplasm]

529. des-isopropyl-dihydro-fluvastatin-tetranor diffusion extracellular to periplasm (FVSTETtex)
   des-isopropyl-dihydro-fluvastatin-tetranor [extracellular space] <-> des-isopropyl-dihydro-fluvastatin-tetranor [periplasm]

530. beta-glucuronidase reaction product export fluvastatin, periplasmatic (FVStepp)
   fluvastatin [cytosol] -> fluvastatin [periplasm]

531. fluvastatin diffusion extracellular to periplasm (FVStex)
   fluvastatin [extracellular space] <-> fluvastatin [periplasm]

532. D-Glucose 6-phosphate diffusion extracellular to periplasm (G6Ptex)
   D-Glucose 6-phosphate [extracellular space] <-> D-Glucose 6-phosphate [periplasm]

533. Glucose-6-phosphate transport via phosphate antiport, periplasmatic (G6Pt6_2pp)
   D-Glucose 6-phosphate [periplasm] + 2 phosphate [cytosol] -> D-Glucose 6-phosphate [cytosol] + 2 phosphate [periplasm]

534. D-Galactonate diffusion extracellular to periplasm (GALCTN_Dtex)
   D-Galactonate [extracellular space] <-> D-Galactonate [periplasm]

535. D-galactonate transport via proton symport, reversible, periplasmatic (GALCTNt2rpp)
   D-Galactonate [periplasm] + H+ [periplasm] <-> D-Galactonate [cytosol] + H+ [cytosol]

536. D-Galactarate diffusion extracellular to periplasm (GALCT_Dtex)
   D-Galactarate [extracellular space] <-> D-Galactarate [periplasm]

537. galactarate transport in via proton symport, periplasmatic (GALACtpp)
   D-Galactarate [periplasm] + H+ [periplasm] <-> D-Galactarate [cytosol] + H+ [cytosol]

538. galactitol diffusion extracellular to periplasm (GALTtex)
   galactitol [extracellular space] <-> galactitol [periplasm]

539. Galactitol transport via PEP:Pyr PTS, periplasmatic (GALTptspp)
   galactitol [periplasm] + Phosphoenolpyruvate [cytosol] -> Galactitol 1-phosphate [cytosol] + Pyruvate [cytosol]

540. galacturonate transport in via proton symport, periplasmatic (GALURt2rpp)
   D-Galacturonate [cytosol] + H+ [cytosol] <-> D-Galacturonate [periplasm] + H+ [periplasm]

541. D-Galacturonate diffusion extracellular to periplasm (GALURtex)
   D-Galacturonate [extracellular space] <-> D-Galacturonate [periplasm]

542. D-Galactose diffusion extracellular to periplasm (GALtex)
   D-Galactose [extracellular space] <-> D-Galactose [periplasm]

543. D-galactose transport via ABC system, periplasmatic (GALabcpp), EC 3.6.3.17
   ATP [cytosol] + D-Galactose [periplasm] + H2O [cytosol] -> ADP [cytosol] + D-Galactose [cytosol] + H+ [cytosol] + phosphate [cytosol]

544. Galactose Transport (Uniport), periplasmatic (GALt1rpp)
   D-Galactose [periplasm] <-> D-Galactose [cytosol]

545. D-Galactose Transport via Proton Symport, periplasmatic (GALt2_2ipp)
   D-Galactose [periplasm] + 2 H+ [periplasm] -> D-Galactose [cytosol] + 2 H+ [cytosol]

546. D-Glucosamine diffusion extracellular to periplasm (GAMtex)
   D-Glucosamine [extracellular space] <-> D-Glucosamine [periplasm]

547. D-glucosamine transport via PEP:Pyr PTS, periplasmatic (GAMptspp)
   D-Glucosamine [periplasm] + Phosphoenolpyruvate [cytosol] -> D-Glucosamine 6-phosphate [cytosol] + Pyruvate [cytosol]

548. gamma-butyrobetaine transport, periplasmatic (GBBTNtpp)
   gamma-butyrobetaine [cytosol] -> gamma-butyrobetaine [periplasm]

549. glucuronide-conjugate of 3-methoxy-acetaminophen diffusion extracellular to periplasm (GLC3MEACPtex)
   glucuronide-conjugate of 3-methoxy-acetaminophen [extracellular space] <-> glucuronide-conjugate of 3-methoxy-acetaminophen [periplasm]

550. Glucuronate transport in via proton symport glucuronide-conjugate of 3-methoxy-acetaminophen, periplasmatic (GLC3MEACPt2pp)
   glucuronide-conjugate of 3-methoxy-acetaminophen [periplasm] + H+ [periplasm] -> glucuronide-conjugate of 3-methoxy-acetaminophen [cytosol] + H+ [cytosol]

551. D-gluconate diffusion extracellular to periplasm (GLCNtex)
   D-gluconate [extracellular space] <-> D-gluconate [periplasm]

552. D-gluconate transport via proton symport, reversible, periplasmatic (GLCNt2rpp)
   D-gluconate [periplasm] + H+ [periplasm] <-> D-gluconate [cytosol] + H+ [cytosol]

553. D-glucarate(2-) diffusion extracellular to periplasm (GLCRtex)
   D-glucarate(2-) [extracellular space] <-> D-glucarate(2-) [periplasm]

554. glucarate transport in via proton symport, periplasmatic (GLCRt2pp)
   D-glucarate(2-) [periplasm] + H+ [periplasm] <-> D-glucarate(2-) [cytosol] + H+ [cytosol]

555. D-glucuronate diffusion extracellular to periplasm (GLCURtex)
   D-glucuronate [extracellular space] <-> D-glucuronate [periplasm]

556. glucuronate transport in via proton symport, periplasmatic (GLCURt2rpp)
   D-glucuronate [periplasm] + H+ [periplasm] <-> D-glucuronate [cytosol] + H+ [cytosol]

557. D-glucose diffusion extracellular to periplasm (GLC_Dtex)
   D-glucose [extracellular space] <-> D-glucose [periplasm]

558. D-glucose transport via ABC system, periplasmatic (GLCabcpp), EC 3.6.3.17
   ATP [cytosol] + D-glucose [periplasm] + H2O [cytosol] -> ADP [cytosol] + D-glucose [cytosol] + H+ [cytosol] + phosphate [cytosol]

559. D-glucose transport via PEP:Pyr PTS, periplasmatic (GLCptspp)
   D-glucose [periplasm] + Phosphoenolpyruvate [cytosol] -> D-Glucose 6-phosphate [cytosol] + Pyruvate [cytosol]

560. L-glutamine diffusion extracellular to periplasm (GLN_Ltex)
   L-glutamine [extracellular space] <-> L-glutamine [periplasm]

561. L-glutamine transport via ABC system, periplasmatic (GLNabcpp), EC 3.6.3.21
   ATP [cytosol] + L-glutamine [periplasm] + H2O [cytosol] -> ADP [cytosol] + L-glutamine [cytosol] + H+ [cytosol] + phosphate [cytosol]

562. L-glutamine reversible transport via proton symport, periplasmatic (GLNt2rpp)
   L-glutamine [periplasm] + H+ [periplasm] <-> L-glutamine [cytosol] + H+ [cytosol]

563. Galantamine Glucuronide diffusion extracellular to periplasm (GLTMN_GLCtex)
   Galantamine Glucuronide [extracellular space] <-> Galantamine Glucuronide [periplasm]

564. Glucuronate transport in via proton symport Galantamine Glucuronide, periplasmatic (GLTMN_GLCt2pp)
   Galantamine Glucuronide [periplasm] + H+ [periplasm] -> Galantamine Glucuronide [cytosol] + H+ [cytosol]

565. beta-glucuronidase reaction product export Galantamine, periplasmatic (GLTMNtepp)
   Galantamine [cytosol] -> Galantamine [periplasm]

566. Galantamine diffusion extracellular to periplasm (GLTMNtex)
   Galantamine [extracellular space] <-> Galantamine [periplasm]

567. L-glutamate diffusion extracellular to periplasm (GLU_Ltex)
   L-glutamate [extracellular space] <-> L-glutamate [periplasm]

568. L-glutamate transport via ABC system, periplasmatic (GLUabcpp), EC 3.6.3.21
   ATP [cytosol] + L-glutamate [periplasm] + H2O [cytosol] -> ADP [cytosol] + L-glutamate [cytosol] + H+ [cytosol] + phosphate [cytosol]

569. L-glutamate transport in via proton symport, periplasmatic (GLUt2pp)
   L-glutamate [periplasm] + H+ [periplasm] -> L-glutamate [cytosol] + H+ [cytosol]

570. Major Facilitator (Mfs) Tcdb:2.A.18.6.3, periplasmatic (r1144pp)
   L-glutamate [periplasm] + Sodium [periplasm] -> L-glutamate [cytosol] + Sodium [cytosol]

571. Glycyl-L-asparagine diffusion extracellular to periplasm (GLYASNtex)
   Glycyl-L-asparagine [extracellular space] <-> Glycyl-L-asparagine [periplasm]